Folate biosynthesis in Methanothermus fervidus (strain ATCC 43054 / DSM 2088 / JCM 10308 / V24 S)
Subsystem of Path2Models BMID000000140311, a genome-scale metabolic model of Methanothermus fervidus (strain ATCC 43054 / DSM 2088 / JCM 10308 / V24 S). It holds 8 reactions and 6 genes.
The model assigns no subsystems; reactions are grouped by the KEGG pathway of their KEGG reaction, so a group may be only a fragment of its pathway. Arrows are two-way because the pipeline did not curate directions.

1. GTP 8,9-lyase (cyclic pyranopterin monophosphate-forming) (MNXR61132_i), EC 4.1.99.18
   H2O + GTP <=> diphosphate(3-) + cyclic pyranopterin monophosphate hydrate  (intracellular)
   Genes: moaC or moaA
   KEGG R09394

2. R09395 (MNXR61133_i)
   cyclic pyranopterin monophosphate hydrate + 2 a sulfur acceptor <=> Molybdopterin  (intracellular)
   Genes: MFER_RS06635
   KEGG R09395

3. 7-carboxy-7-carbaguanine:ammonia ligase (ADP-forming) (MNXR19155_i), EC 6.3.4.20
   H(+) + H2O + 7-cyano-7-deazaguanine + ADP + phosphate <=> NH4(+) + ATP + 7-carboxy-7-deazaguanine  (intracellular)
   Genes: queC
   KEGG R09978

4. R04621 (MNXR1716_i), EC 3.6.1.-
   phosphate + 7,8-dihydroneopterin <=> 7,8-dihydroneopterin 3'-phosphate(2-) + H2O  (intracellular)
   KEGG R04621

5. 2-amino-4-hydroxy-6-(D-erythro-1,2,3-trihydroxypropyl)-7,8-dihydropteridine glycolaldehyde-lyase (MNXR1567_i), EC 4.1.2.25
   7,8-dihydroneopterin <=> glycolaldehyde + 2-amino-6-(hydroxymethyl)-7,8-dihydropteridin-4-ol  (intracellular)
   KEGG R03504

6. ATP:2-amino-4-hydroxy-6-hydroxymethyl-7,8-dihydropteridine 6'-pyrophosphotransferase (MNXR55638_i), EC 2.7.6.3
   H(+) + 2-Amino-4-hydroxy-6-hydroxymethyl-7,8-dihydropteridine diphosphate + AMP <=> ATP + 2-amino-6-(hydroxymethyl)-7,8-dihydropteridin-4-ol  (intracellular)
   KEGG R03503

7. 2-amino-4-hydroxy-6-(erythro-1,2,3-trihydroxypropyl) dihydropteridine triphosphate lyase (MNXR4511_i), EC 4.2.3.12
   H(+) + triphosphate(4-) + 6-pyruvoyl-5,6,7,8-tetrahydropterin <=> H(+) + 7,8-dihydroneopterin 3'-triphosphate(4-)  (intracellular)
   Genes: MFER_RS01200 or MetaCyc_GC24_247_MONOMER
   KEGG R04286

8. 7,8-dihydroneopterin 3'-triphosphate acetaldehyde-lyase (6-carboxy-5,6,7,8-tetrahydropterin and triphosphate-forming) (MNXR19140_i), EC 4.1.2.50
   H(+) + H2O + 7,8-dihydroneopterin 3'-triphosphate(4-) <=> 2 H(+) + 6-carboxy-5,6,7,8-tetrahydropterin + triphosphate(4-) + acetaldehyde  (intracellular)
   Genes: MFER_RS01200
   KEGG R09959